Exchange/demand reaction in Lactobacillus rhamnosus LRHMDP2
Subsystem of AGORA2 Lactobacillus rhamnosus LRHMDP2, a genome-scale metabolic model of Lactobacillus rhamnosus LRHMDP2, version 2.01. It holds 504 reactions and 127 genes.
Reactions are grouped by the subsystem they have in other AGORA2 strains.

1. Demand for ATP, Cytosolic
   ATP + Water => ADP + proton + hydrogenphosphate  (cytoplasm)

2. DNA replication
   => DNA replication  (cytoplasm)
   Genes: LRHMDP2_RS06195 and LRHMDP2_RS08435 and LRHMDP2_RS09380 and (LRHMDP2_RS03570 or gyrB) and LRHMDP2_RS08520 and (LRHMDP2_RS08470 or EL173_RS07185) and (WP_005715412.1 or LRHMDP2_RS09830) and LRHMDP2_RS09280 and LRHMDP2_RS08275 and (LRHMDP2_RS08895 or WP_005715532.1) and (LRHMDP2_RS03545 or LRHMDP2_RS03555 or LRHMDP2_RS05855 or ssb or WP_005716158.1 or WP_005709832.1) and LRHMDP2_RS09930 and LRHMDP2_RS03590 and LRHMDP2_RS08660 and (WP_005715619.1 or LRHMDP2_RS08620) and LRHMDP2_RS08655 and (WP_005716644.1 or LRHMDP2_RS03565) and unknown genes and LRHMDP2_RS08475 and LRHMDP2_RS03585 and LRHMDP2_RS06200 and LRHMDP2_RS09960

3. Protein biosynthesis
   => Protein biosynthesis  (cytoplasm)
   Genes: LRHMDP2_RS08900 and LRHMDP2_RS03885 and LRHMDP2_RS03890 and LRHMDP2_RS09735 and LRHMDP2_RS03905 and LRHMDP2_RS06180 and unknown gene and LRHMDP2_RS10970 and LRHMDP2_RS03940 and LRHMDP2_RS09825 and LRHMDP2_RS03595 and LRHMDP2_RS04095 and LRHMDP2_RS03830 and (WP_005717177.1 or LRHMDP2_RS01215) and LRHMDP2_RS03755 and (LRHMDP2_RS0113690 or LRHMDP2_RS01320) and LRHMDP2_RS09430 and LRHMDP2_RS01000 and LRHMDP2_RS08280 and LRHMDP2_RS09410 and LRHMDP2_RS03915 and LRHMDP2_RS00305 and LRHMDP2_RS03380 and LRHMDP2_RS03860 and LRHMDP2_RS03865 and LRHMDP2_RS06175 and LRHMDP2_RS02610 and LRHMDP2_RS07905 and LRHMDP2_RS03550 and LRHMDP2_RS03950 and LRHMDP2_RS09820 and LRHMDP2_RS03975 and LRHMDP2_RS00190 and LRHMDP2_RS08935 and LRHMDP2_RS09320 and LRHMDP2_RS0113310 and LRHMDP2_RS03980 and LRHMDP2_RS03855 and LRHMDP2_RS09185 and LRHMDP2_RS04875 and (LRHMDP2_RS02020 or LRHMDP2_RS00655) and LRHMDP2_RS09060 and LRHMDP2_RS03540 and (WP_005715483.1 or LRHMDP2_RS09285) and LRHMDP2_RS03870 and LRHMDP2_RS09195 and LRHMDP2_RS03875 and LRHMDP2_RS01185 and LRHMDP2_RS03895 and unknown genes and LRHMDP2_RS03935 and LRHMDP2_RS03925 and LRHMDP2_RS00840 and LRHMDP2_RS08750 and LRHMDP2_RS09740 and LRHMDP2_RS03945 and LRHMDP2_RS03910 and LRHMDP2_RS03200 and LRHMDP2_RS03100 and LRHMDP2_RS08930 and LRHMDP2_RS09055 and LRHMDP2_RS03820 and LRHMDP2_RS09480 and LRHMDP2_RS07935 and LRHMDP2_RS03880 and LRHMDP2_RS06185 and LRHMDP2_RS00845 and LRHMDP2_RS03900 and LRHMDP2_RS03760 and LRHMDP2_RS04110 and LRHMDP2_RS03920 and LRHMDP2_RS03835 and LRHMDP2_RS03930 and LRHMDP2_RS08075 and LRHMDP2_RS08285 and LRHMDP2_RS0113270

4. RNA transcription
   => RNA transcription  (cytoplasm)
   Genes: (WP_029606614.1 or LRHMDP2_RS09835) and (EL173_RS10310 or LRHMDP2_RS09375 or WP_005715469.1) and LRHMDP2_RS03825 and (LRHMDP2_RS01340 or LRHMDP2_RS03995 or LRHMDP2_RS12270) and LRHMDP2_RS08535 and LRHMDP2_RS01160 and LRHMDP2_RS09425 and unknown genes and LRHMDP2_RS09530 and LRHMDP2_RS01165 and LRHMDP2_RS03990 and (LRHMDP2_RS03600 or rnpA)

Boundary reactions, cytoplasm, leaves the system: 5-Methylthio-D-ribose; glycolaldehyde; Hydroquinone; Sodium; 5-Deoxyadenosine; KDO(2)-lipid IV(A) with laurate; teichuronic acid (GlcA + GalNac, 45 repeating unit).

Boundary reactions, cytoplasm, both ways: 4,5-dihydroxy-2,3-pentanedione; Produced biomass; Peptidoglycan polymer (n-1 subunits).

Boundary reactions, extracellular, both ways: 1-hydroxy S-ibuprofen; 1-hydroxy S-ibuprofen-glucuronide; 1-OH-midazolam-glucuronide; 1-OH-midazolam; 2-hydroxy-atorvastatin-acid / ortho-hydroxy-atorvastatin acid; 2-hydroxy-atorvastatin-acyl-glucuronide; 2-hydroxy-atorvastatin-lactone / ortho-hydroxy-atorvastatin lactone; 2-hydroxy-atorvastatin-lactone-glucuronide; 2-hydroxy-S-ibuprofen; 2-hydroxy S-ibuprofen-glucuronide; 2-Hydroxycarbamazepine; 2-Hydroxy Carbamazepine Glucuronide; 2-Hydroxymetronidazole; 2-Hydroxymetronidazole Glucuronide; 3-hydroxy S-ibuprofen; 3-hydroxy S-ibuprofen-glucuronide; 3-methoxy-acetaminophen; 3-Hydroxycarbamazepine; 3-Hydroxy Carbamazepine Glucuronide; 3-Hydroxydesloratadine; 3-Hydroxydesloratadine Glucuronide; 3-Hydroxy N-Desethylamiodarone (3-Hydroxy_MDEA) (M8); 3-Hydroxy N-Desethylamiodarone Glucuronide (3-Hydroxy_MDEA_Glc) (M15); 3-Hydroxymorphinan; 3-Hydroxymorphinan O-Glucuronide; 4-Aminobutanoate; 4-Aminobenzoate; 4-Amino-5-hydroxymethyl-2-methylpyrimidine; 4-Dehydroxytempol; 4-Dehydroxytempol 1-O-Glucuronide; 4-OH-midazolam-glucuronide; 4-Hydroxydiclofenac; 4-Hydroxydiclofenac Glucuronide; 4-Hydroxybenzyl Ketoprofen; 4-Hydroxybenzyl Ketoprofen Glucuronide; 4-Hydroxy Levamisole (M1); 4-Hydroxy Levamisole Glucuronide; 4-Hydroxymethamphetamine; 4-Hydroxymethamphetamine Glucuronide; 4-Hydroxypropanolol; 4-Hydroxypropranolol Glucuronide; 4-Hydroxytriazolam; 4-Hydroxy Triazolam Glucuronide; 4-Hydroxyvoriconazole; 4-Hydroxyvoriconazole Glucuronide; 4-OH-midazolam; 5-Methyltetrahydrofolate; 5-Hydroxy-Sulfapyridine; 5-Hydroxy-Sulfapyridine-O-Glucuronide; 5-hydroxy-fluvastatin; 5-hydroxy-fluvastatin-glucuronide; 6-beta-OH-gliclazide; 6-beta-OH-gliclazide-glucuronide; 6-hydroxy-fluvastatin; 6-hydroxy-fluvastatin-glucuronide; 7-Aminoclonazepam; 7-beta-OH-gliclazide; 7-beta-OH-gliclazide-glucuronide; 7-hydroxy-Efavirenz; 7-hydroxy-Efavirenz Glucuronide; 8,14-Dihydroxyefavirenz; 8,14-Dihydroxyefavirenz Glucuronide; 8-hydroxy-Efavirenz; 8-hydroxy-Efavirenz Glucuronide; chenodeoxycholate; L-cysteate(1-); N-Hydroxylated Phenacetin; N-Hydroxylated Phenacetin Glucuronide; R-6-Hydroxywarfarin; R-6-Hydroxywarfarin Glucuronate; R-7-Hydroxywarfarin; R-7-Hydroxy Warfarin Glucuronate; R-8-Hydroxywarfarin; R-8-Hydroxywarfarin Glucuronate; S-4-Hydroxywarfarin; S-4-Hydroxywarfarin Glucuronate; S-6-Hydroxywarfarin; S-6-Hydroxywarfarin Glucuronate; Acetate; Acetyl 4-Aminobenzoylglycine; Acetyl 4-Aminobenzoylglycine Glucuronide; Acetaldehyde; N-acetyl-D-glucosamine; acetaminophen/ paracetamol; Acetaminophen Glucuronide; Acetaminophen glucuronide; (R)-Acetoin; Adenine; Adenosylcobalamin; D-alanine; L-alanine; L-alanyl-L-aspartate; L-alanyl-L-glutamine; L-alanyl-L-glutamate; L-alanylglycine; L-alanyl-L-histidine; L-alanyl-L-leucine; L-alanyl-L-threonine; Allantoin; 4-Hydroxyalprazolam; 4-Hydroxyalprazolam Glucuronide; Alpha-Hydroxyalprazolam; Alpha-Hydroxyalprazolam Glucuronide; Desmethylalfentanil (AM14); Desmethylalfentanil Glucuronide (AM14 Glucuronide); AM1c (cyclosporine); AM1c-glucuronide (cyclosporine); N-(4-Hydroxyphenyl)Propanamide (AM5); N-(4-Hydroxyphenyl)Propanamide Glucuronide (AM5 Glucuronide); Desmethylnoralfentanil (AM6); Desmethylnoralfentanil Glucuronide (AM6 Glucuronide); Amiodarone; Carboxylamiodarone (M12); Carboxylamiodarone Glucuronide (M19); Amiodarone Glucuronide (M16); 4-Aminobenzoylglycine; 4-Aminobenzoylglycine Glucuronide; Oxidation Product Of M3 M6; Amantadine M6 Glucuronide; 7-Amino Nitrozepam; L-arabinose; Arbutin; L-arginine; Arsenobetaine; L-asparagine; L-aspartate; atorvastatin-acid; atorvastatin-acyl-glucuronide / G2; atorvastatin-ether-glucuronide -G1; atorvastatin-lactone; atorvastatin-lactone-ether-glucuronide / G3; (Bis-(P-Hydroxyphenyl)-Pyridyl-2-Methane; Bis-(P-Hydroxy-Phenyl)-Pyridyl-2-Methane Glucuronide; BILR 355; BILR M10; BILR M12; BILR M14; BILR M15; BILR M16; BILR M7; Bosentan; Bosentan Glucuronide; R R 2 3 Butanediol; Biotin; butanesulfonate; benzoate; Benzoic Acid Glucuronide; Benzamide; calcium(2+); S-carboxy ibuprofen.

Boundary reactions, extracellular, both ways: S-carboxy ibuprofen glucuronide; Carbamazepine; Carbamazepine Glucuronide; Cadmium; CD6168; CD6168 Glucuronide; cellobiose; L-cysteinylglycine; Chloramphenicol; Chloramphenicol 3-Glucuronide; Choline; Cholate; Choline sulfate; Citrate; Chloride; Celecoxib; Carboxycelecoxib; Carboxycelecoxib Glucuronide; Celecoxib Glucuronide; Clopidogrel Carboxylic Acid; Clopidogrel Acyl-Beta-D-Glucuronide; Carbon dioxide; Co2+; L-Carnitine; cerivastatin-M1; cerivastatin-M23; cytosine; crotonobetaine; Cu2+; cerivastatin-M1-glucuronide; cerivastatin-M23-glucuronide; L-cysteine; Clonazepam; Deaminated Amiodarone (M5); Deaminated Amiodarone Glucuronide (M14); Diclofenac; Diclofenac Acyl Glucuronide; deoxycholic acid; Di-N-Desethylamiodarone (DDEA); Di-N-Desethylamiodarone Glucuronide Conjugate (DDEA_Glc); Desmethylastemizole; Desmethylastemozole Glucuronide; Dextrin; Gemcitabine; 2,2-Difluorodeoxyuridine; glycochenodeoxycholate; Digoxin; Digoxin 16-Glucuronide; Deleobuvir; Deleobuvir Glucuronide; 5-O-Desmethyl Donepezil; 6-O-Desmethyldonepezil; Donepezil Metabolite M11; Donepezil Metabolite M12; Donepezil Metabolite M13; Donepezil Metabolite M14; Donepezil Metabolite M9; Etravarine Dihydroxylated (M4, M5, M6); Etravarine Dihydroxylated Glucuronide; Dihydroxyvoriconazole; Dihydroxyvoriconazole Glucuronide; 2-deoxy-D-ribose; Dextrorphan; Dextrorphan O-Glucuronide; Efavirenz; Efavirenz Glucuronide; Eltrombopag; Eltrombopag Glucuronide (M2); Eltrombopag M3 (Glucuronide Conjugate); Eltrombopag M4 (Glucuronide Conjugate); Estradiol c; Estriol c; Estrone cytosol; ethanesulfonate; Ethanol; Ezetimibe; Ezetimibe Glucuronide; Fe2+; Fe3+; Folate; Formate; D-Fructose; fluvastatin; fluvstatin-glucuronide; des-isopropyl-dihydro-fluvastatin-tetranor; des-isopropyl-dihydro-fluvastatin-tetranor-glucuronide; galactitol; D-Glucosamine; gamma-butyrobetaine; glycocholate; glucuronide-conjugate of 3-methoxy-acetaminophen; D-glucose; D-gluconate; D-glucuronate; L-glutamine; Galantamine; Galantamine Glucuronide; L-glutamate; Glycine; Glycyl-L-asparagine; Glycyl-L-aspartate; glycine betaine; Glycerol; Glycerol 3-phosphate; Gly-Cys; Glycyl-L-glutamine; Glycyl-L-glutamate; Glycylleucine; Glycyl-L-methionine; Glycylphenylalanine; Glycylproline; Glycyl-L-tyrosine; Gemfibrozil; Gemfibrozil 1-O-Beta-Glucuronide; Gemfibrozil M1 (4-Ring Hydroxylated Metabolite); Gemfibrozil M2 (Benzyl Alcohol Metabolite); Gemfibrozil M3 (Benzoic Acid Metabolite); M3 Glucuronide; M2 Glucuronide; M1 Glucuronide; glucuronide-thiomethyl-acetaminophen conjugate; Guanine; proton; Water; Hydrogen sulfide; hexanesulfonate; Hg2+; L-histidine; Hesperetin; Hesperetin 3,7-Diglucuronide; Hesperetin 3-O-Glucuronide (Aglycone Of Hesperidin); Hesperetin 3-O-Sulfate; Hesperetin 3-O-Glucuronide 7-Sulfate; Hesperetin 7-O-Glucuronide (Aglycone Of Hesperidin); Hesperetin 7-O-Sulfate; Hesperetin 7-O-Glucuronide 3-Sulfate; ibuprofen-S; ibuprofen acyl glucuronide; L-isoleucine; Indomethacin; Indomethacin Glucuronide; myo-inositol; Chicory inulin; Indinavir; Indanyl Glucuronide M1; Isethionic acid; Isosorbide 5-Mononitrate; Isosorbide 5-Mononitrate 2-Beta-D-Glucuronide; potassium; Kestose (2 fru, 1 glc inulin-type fructo-oligosaccharide).

Boundary reactions, extracellular, both ways: Kestopentaose (4 fru, 1 glc inulin-type fructo-oligosaccharide); Kestotetraose (3 fru, 1 glc inulin-type fructo-oligosaccharide); Ketoprofen (2-(3-Benzoylphenyl)Propionic Acid); Ketoprofen Glucuronide; D-lactate; L-lactate; Lactose; L-leucine; Losartan-E3174/ losartan-M6; Losartan; Losartan-N1-glucuronide; Losartan-M4 (glucuronide derivative); Losartan-N2-glucuronide / Losartan-M7; L-lysine; Maltose; Maltohexaose; maltotriose; D-Mannose; mannotriose (beta-1,4); Midazolam; Midazolam Glucuronide; Midazolam-Glucuronide; Melibiose; D-Methionine; L-methionine; L-methionyl-L-alanine; L-methionine-R-sulfoxide; L-Methionine Sulfoxide; magnesium; Misonidazole; Misonidazole Glucuronide; Mn2+; D-Mannitol; 3-(n-Morpholino)Propanesulfonic Acid; Menaquinone 7; Morphine; Morphine 3-Glucuronide; Morphine 6-Glucuronide; methanesulfonate; Metronidazole; Metronidazole Beta-D-Glucuronide; Sodium; Nicotinate; Nitrosochloramphenicol; Ammonium; Nitrate; Nisoldipine (M5); Nisoldipine (M5) Glucuronide; Norverapamil; Norverapamil Glucuronide; Nitrazepam, Benzalin, Neozepam; O2; octadecanoate (n-C18:0); O-Desmethylepigalantamine; O-Desmethylepigalantamine Glucuronide; O-Desmethylgalantamine; O-Desmethylgalantamine Glucuronide; Etravarine Monohydroxylated (M1, M2, M3); Etravarine Monohydroxylated Glucuronide (M7); P-Hydroxyphenobarbital; Phenobarbital O-Glucuronide; Lead; L-phenylalanine; Protoheme; p-hydroxyphenylpropionic acid; 3-(3-Hydroxyphenyl)Propionate Glucuronide; Phenacetin Glucuronide; hydrogenphosphate; (R)-Pantothenate; L-proline; Probenecid; Probenecid Acyl Beta-D-Glucuronide; Prontosil; Prontosil Glucuronide; Propranolol; Propranolol Glucuronide; Paroxetine Mi; Paroxetine Mii; Paroxetine Mii Glucuronide; Paroxetine Mi Glucuronide; Putrescine; pitavastatin; pitavastatin-glucuronide; pravastatin; pravastatin glucuronide; Pyridoxine; Ubiquinone-8; R406; Lactam N-Glucuronide Of R406; R529; Glucuronide R529; Regorafenib; Repaglinide; Repaglinide Acyl-Beta-D-Glucuronide; D-ribose; Riboflavin; SKF 104557 (N-Despropyl Ropinirole); SKF 104557 Carbamyl Glucuronide; SKF 96990; SKF 96990 Glucuronide; Hydroxy Ropinirole; SKF 89124 Glucuronide; rosuvastatin; rosuvastatin-glucuronide; Salicin; Sb-611855 (Intermediate Of M3); Sb_Y (Intermediate Of M4); D-glucitol; SCH 488128; SCH 57871; SCH 57871 Glucuronide; D-serine; L-serine; Nw 1689 (N-Dealkylated Safinamide); Nw 1689 Acyl Glucuronide; Sulfathiazole; Sulfathiazole Glucuronide; simvastatin-acyl-glucuronide; 2-Sulfamoylacetylphenol; 2-Sulfamoylacetylphenol Glucuronide; simvastatin dihydroxy acid form; SN-38; SN38 glucuronide; sulfate; Spermidine; Sulfinpyrazone; Sulfinpyrazone Glucuronide; Sulfinpyrazone Sulfone; Sulfinpyrazone Sulfone Glucuronide; Sitagliptin; Sitagliptin M3 (Ether Glucuronide Conjugate Of A Hydroxylated Derivative); Sitagliptin M4 (N-Carbomyl Glucuronide Conjugate); Stachyose; Succinate; Sucrose; sulfoacetate; D-tagatose; N-(2-Methyl-3-Chlorophenyl)-Anthranilic Acid; Taurine; taurocholate; taurochenodeoxycholate; Taurodeoxycholic acid; Troglitazone; Troglitazone Glucuronide; 5,6,7,8-Tetrahydrofolate; Thiamin; L-threonine; thiomethyl-sulphoxide-conjugate-acetaminophen; Tolfenamic Acid; Tolfenamic Acid 1A.

Boundary reactions, extracellular, both ways: Tolfenamic Acid 1B; Tolfenamic Acid 1X; Tolfenamic Acid 2; Tolfenamic Acid 2A; Tolfenamic Acid 3; Tolfenamic Acid 4; N-(2-Hydroxymethyl-3-Chlorophenyl)-Anthranilic Acid; N-(2-Hydroxymethyl-3-Chloro-4-Hydroxyphenyl)-Anthranilic Acid; N-(2-Formyl-3-Chlorophenyl) Anthranilic Acid; N-(2-Methyl-3- Chloro-4-Hydroxyphenyl)-Anthranilic Acid; Tolfenamic Acid M4A; N-(2-Methyl-3-Chloro-5-Hydroxyphenyl)-Anthranilic Acid; Tolfenamic Acid M5A; Tolfenamic Acid M5B; N-(2-Carboxy-3-Chlorophenyl)-Anthranilic Acid; N-(2-Methyl-3-Chloro-4-Metoxyphenyl)-Anthranilic Acid; Telmisartan; Telmisartan Glucuronide; thiomethyl-conjugate-acetaminophen; Tolcapone; Tolcapone N-Acetyl Amino Metabolite; Tolcapone N-Acetyl Amino Glucuronide; Tolcapone Amine Derivative; Tolcapone Amine Glucuronide; Tolcapone 3-Beta-D-Glucuronide; Tempol 1-O-Glucuronide And 4-O-Glucoside; Tempol 4-O-Glucoside; Tempol 4-O-Glucuronide; Tempol Hydroxylamine; Trehalose; L-tryptophan; thiomethyl-sulphoxide-acetaminophen-glucuronide; Tyramine; L-tyrosine; uracil; Urea; L-valine; Xanthine; aldehydo-D-xylose; Zinc.

Genes: LRHMDP2_RS06195, LRHMDP2_RS08435, LRHMDP2_RS09380, LRHMDP2_RS03570, gyrB, LRHMDP2_RS08520, LRHMDP2_RS08470, EL173_RS07185, WP_005715412.1, LRHMDP2_RS09830, LRHMDP2_RS09280, LRHMDP2_RS08275, LRHMDP2_RS08895, WP_005715532.1, LRHMDP2_RS03545, LRHMDP2_RS03555, LRHMDP2_RS05855, ssb, WP_005716158.1, WP_005709832.1, LRHMDP2_RS09930, LRHMDP2_RS03590, LRHMDP2_RS08660, WP_005715619.1, LRHMDP2_RS08620, LRHMDP2_RS08655, WP_005716644.1, LRHMDP2_RS03565, LRHMDP2_RS08475, LRHMDP2_RS03585, LRHMDP2_RS06200, LRHMDP2_RS09960, LRHMDP2_RS08900, LRHMDP2_RS03885, LRHMDP2_RS03890, LRHMDP2_RS09735, LRHMDP2_RS03905, LRHMDP2_RS06180, LRHMDP2_RS10970, LRHMDP2_RS03940, LRHMDP2_RS09825, LRHMDP2_RS03595, LRHMDP2_RS04095, LRHMDP2_RS03830, WP_005717177.1, LRHMDP2_RS01215, LRHMDP2_RS03755, LRHMDP2_RS0113690, LRHMDP2_RS01320, LRHMDP2_RS09430, LRHMDP2_RS01000, LRHMDP2_RS08280, LRHMDP2_RS09410, LRHMDP2_RS03915, LRHMDP2_RS00305, LRHMDP2_RS03380, LRHMDP2_RS03860, LRHMDP2_RS03865, LRHMDP2_RS06175, LRHMDP2_RS02610, LRHMDP2_RS07905, LRHMDP2_RS03550, LRHMDP2_RS03950, LRHMDP2_RS09820, LRHMDP2_RS03975, LRHMDP2_RS00190, LRHMDP2_RS08935, LRHMDP2_RS09320, LRHMDP2_RS0113310, LRHMDP2_RS03980, LRHMDP2_RS03855, LRHMDP2_RS09185, LRHMDP2_RS04875, LRHMDP2_RS02020, LRHMDP2_RS00655, LRHMDP2_RS09060, LRHMDP2_RS03540, WP_005715483.1, LRHMDP2_RS09285, LRHMDP2_RS03870, LRHMDP2_RS09195, LRHMDP2_RS03875, LRHMDP2_RS01185, LRHMDP2_RS03895, LRHMDP2_RS03935, LRHMDP2_RS03925, LRHMDP2_RS00840, LRHMDP2_RS08750, LRHMDP2_RS09740, LRHMDP2_RS03945, LRHMDP2_RS03910, LRHMDP2_RS03200, LRHMDP2_RS03100, LRHMDP2_RS08930, LRHMDP2_RS09055, LRHMDP2_RS03820, LRHMDP2_RS09480, LRHMDP2_RS07935, LRHMDP2_RS03880, LRHMDP2_RS06185, LRHMDP2_RS00845, LRHMDP2_RS03900, LRHMDP2_RS03760, LRHMDP2_RS04110, LRHMDP2_RS03920, LRHMDP2_RS03835, LRHMDP2_RS03930, LRHMDP2_RS08075, LRHMDP2_RS08285, LRHMDP2_RS0113270, WP_029606614.1, LRHMDP2_RS09835, EL173_RS10310, LRHMDP2_RS09375, WP_005715469.1, LRHMDP2_RS03825, LRHMDP2_RS01340, LRHMDP2_RS03995, LRHMDP2_RS12270, LRHMDP2_RS08535, LRHMDP2_RS01160, LRHMDP2_RS09425, LRHMDP2_RS09530, LRHMDP2_RS01165, LRHMDP2_RS03990, LRHMDP2_RS03600, rnpA